A KEGG organism pathway
Organism: Stutzerimonas stutzeri ATCC 17588 = LMG 11199 (Prokaryotes > Bacteria > other Gammaproteobacteria > Stutzerimonas)
Derived from the reference map by orthology, which does not show that the pathway is active here.

## Reactions
* Hydrogen selenide => Selenophosphoric acid. ATP + Hydrogen selenide + H2O <=> AMP + Selenophosphoric acid + Orthophosphate (R03595, EC 2.7.9.3). Catalysed by selenide, water dikinase: selD (PSTAB_1800).
* L-Seryl-tRNA(Sec) + Selenophosphoric acid => L-Selenocysteinyl-tRNA(Sec). L-Seryl-tRNA(Sec) + Selenophosphoric acid <=> L-Selenocysteinyl-tRNA(Sec) + Orthophosphate (R08219, EC 2.9.1.1). Catalysed by L-seryl-tRNA(Ser) seleniumtransferase: selA (PSTAB_0225).
* Selenate => Adenylyl selenate. ATP + Selenate <=> Diphosphate + Adenylyl selenate (R04929, EC 2.7.7.4). Catalysed by bifunctional enzyme CysN/CysC: cysC (PSTAB_0954); sulfate adenylyltransferase subunit 2: cysD (PSTAB_0953).
* Selenohomocysteine => L-Selenomethionine. Selenohomocysteine + 5-Methyltetrahydropteroyltri-L-glutamate <=> L-Selenomethionine + Tetrahydropteroyltri-L-glutamate (R09365, EC 2.1.1.13, 2.1.1.14). Catalysed by 5-methyltetrahydrofolate--homocysteine methyltransferase: metH (PSTAB_2106); 5-methyltetrahydropteroyltriglutamate--homocysteine methyltransferase: metE (PSTAB_2875).
* L-Selenomethionine => Selenomethionyl-tRNA(Met). ATP + L-Selenomethionine + tRNA(Met) <=> AMP + Diphosphate + Selenomethionyl-tRNA(Met) (R04773, EC 6.1.1.10). Catalysed by methionyl-tRNA synthetase: metG (PSTAB_1253).
* Selenite => Hydrogen selenide. Hydrogen selenide + 3 NADP+ + 3 H2O <=> Selenite + 3 NADPH + 5 H+ (R03596, EC 1.8.1.9). Catalysed by thioredoxin reductase (NADPH): trxB (PSTAB_2178), PSTAB_3530.
* Methylselenic acid => Methaneselenol. 2 NADPH + 2 H+ + Methylselenic acid <=> 2 NADP+ + 2 H2O + Methaneselenol (R09372, EC 1.8.1.9). Catalysed by thioredoxin reductase (NADPH): trxB, PSTAB_3530.

Name of this pathway: Selenocompound metabolism - Stutzerimonas stutzeri ATCC 17588 = LMG 11199
KEGG pathway psz00450
Class: Metabolism > Metabolism of other amino acids
